One subsystem of bsubtilis (hollowjellyfish0405/GEM-Analysis-gapseq-AlphaGEM-Zebrafish), a genome-scale metabolic model of an organism or community that the file does not name: 3 reactions and 9 genes.

1. Ferulate:CoA ligase (AMP-forming), EC 6.2.1.34
   ATP + CoA + Ferulate -> PPi + H+ + AMP + Feruloyl-CoA  (cytosol)
   Genes: sp_O31826_O31826 or sp_P23971_P23971 or sp_P96575_P96575
   KEGG R02194; MetaNetX MNXR99582

2. vanillin:NAD oxidoreductase, EC 1.2.1.67
   H2O + NAD + Vanillin -> 2 H+ + NADH + Vanillate  (cytosol)
   Genes: sp_O06478_O06478 or sp_O34660_O34660 or sp_P42236_P42236 or sp_P71016_P71016 or sp_P94358_P94358 or sp_P94428_P94428
   KEGG R05699; MetaNetX MNXR105208

3. Vanillin: NAD oxidoreductase (34dhbald), EC 1.2.1.67
   H2O + NAD + Protocatechualdehyde <-> H+ + NADH + Protocatechuate  (cytosol)
   Genes: sp_O06478_O06478 or sp_O34660_O34660 or sp_P42236_P42236 or sp_P71016_P71016 or sp_P94358_P94358 or sp_P94428_P94428

Genes: sp_O31826_O31826, sp_P23971_P23971, sp_P96575_P96575, sp_O06478_O06478, sp_O34660_O34660, sp_P42236_P42236, sp_P71016_P71016, sp_P94358_P94358, sp_P94428_P94428

Subsystem: trans-caffeate degradation (aerobic)